Transport, Inner Membrane in Muricauda lutaonensis CC HSB 11
Subsystem of EMBL GEMs Muricauda lutaonensis CC HSB 11, a genome-scale metabolic model of Muricauda lutaonensis CC HSB 11. It holds 87 reactions and 24 genes.
The model file names no subsystems; reactions are grouped by the subsystem or pathway that their identifiers have in BiGG, VMH, KEGG or MetaCyc, so a group may be only a fragment of its pathway.

1. 2-Acyl-sn-glycero-3-phosphoglycerol (n-C14:1) transporter via facilitated diffusion (periplasm)
   2-Acyl-sn-glycero-3-phosphoglycerol (n-C14:1) [periplasm] => 2-Acyl-sn-glycero-3-phosphoglycerol (n-C14:1) [cytosol]

2. H+/Isovalerate symport (periplasm)
   H+ [periplasm] + 3-Methylbutanoic acid [periplasm] => H+ [cytosol] + 3-Methylbutanoic acid [cytosol]
   Genes: WP_045802696.1

3. Na+/Isovalerate symport (periplasm)
   Sodium [periplasm] + 3-Methylbutanoic acid [periplasm] => Sodium [cytosol] + 3-Methylbutanoic acid [cytosol]
   Genes: WP_045802696.1

4. 4-hydroxybenzoaldehyde transport in via proton symport  (periplasm)
   H+ [periplasm] + 4-Hydroxybenzaldehyde [periplasm] => H+ [cytosol] + 4-Hydroxybenzaldehyde [cytosol]

5. 4 hydroxyphenylacetate transport in via proton symport periplasm
   H+ [periplasm] + 4-Hydroxyphenylacetate [periplasm] => H+ [cytosol] + 4-Hydroxyphenylacetate [cytosol]
   Genes: WP_045802228.1

6. 5-Dehydro-D-gluconate transport via proton symport, reversible (periplasm)
   5-Dehydro-D-gluconate [periplasm] + H+ [periplasm] <=> 5-Dehydro-D-gluconate [cytosol] + H+ [cytosol]
   Genes: WP_045803069.1

7. Acetoacetate transport via proton symport  (periplasm)
   Acetoacetate [periplasm] + H+ [periplasm] <=> Acetoacetate [cytosol] + H+ [cytosol]
   Genes: WP_045801471.1

8. Acetate reversible transport via proton symport (periplasm)
   Acetate [periplasm] + H+ [periplasm] <=> Acetate [cytosol] + H+ [cytosol]
   Genes: WP_045802696.1

9. Na+/Acetate symport (periplasm)
   Acetate [periplasm] + Sodium [periplasm] <=> Acetate [cytosol] + Sodium [cytosol]
   Genes: WP_045802696.1

10. D-alanyl-D-alanine (DalaDala) transport via ABC system (periplasm)
   ATP [cytosol] + H2O [cytosol] + D-Alanyl-D-alanine [periplasm] => ADP [cytosol] + D-Alanyl-D-alanine [cytosol] + H+ [cytosol] + Phosphate [cytosol]

11. Arsenite transporter via sodium antiport (periplasm)
   Arsenite [cytosol] + Sodium [periplasm] => Sodium [cytosol] + Arsenite [periplasm]
   Genes: WP_045800734.1

12. L-aspartate transport in via proton symport (periplasm)
   L-Aspartate [periplasm] + H+ [periplasm] => L-Aspartate [cytosol] + H+ [cytosol]
   Genes: WP_045802948.1

13. Butyrate transport via proton symport, reversible (periplasm)
   Butyrate (n-C4:0) [periplasm] + H+ [periplasm] <=> Butyrate (n-C4:0) [cytosol] + H+ [cytosol]
   Genes: WP_045801471.1 or WP_045802696.1

14. Butyrate transport via sodium symport (periplasm)
   Butyrate (n-C4:0) [periplasm] + Sodium [periplasm] => Butyrate (n-C4:0) [cytosol] + Sodium [cytosol]
   Genes: WP_045802696.1

15. Benzaldehyde transport in via proton symport (periplasm)
   H+ [periplasm] + Benzaldehyde [periplasm] => H+ [cytosol] + Benzaldehyde [cytosol]

16. CO2 transporter via diffusion (periplasm)
   CO2 [periplasm] <=> CO2 [cytosol]
   Genes: none (spontaneous)

17. D-alanine transport in via proton symport (periplasm)
   D-Alanine [periplasm] + H+ [periplasm] => D-Alanine [cytosol] + H+ [cytosol]

18. D-arabinose transport via proton antiport (periplasm)
   H+ [periplasm] + D Arabinose [cytosol] => H+ [cytosol] + D Arabinose [periplasm]
   Genes: WP_045801414.1

19. Ethanol reversible transport via diffusion (periplasm)
   Ethanol [periplasm] <=> Ethanol [cytosol]
   Genes: none (spontaneous)

20. Fatty-acid--CoA ligase (isobutanoate transport via vectoral Co-A coupling)
   ATP [cytosol] + Coenzyme A [cytosol] + H+ [periplasm] + Isobutyrate [periplasm] => AMP [cytosol] + H+ [cytosol] + Diphosphate [cytosol] + Isobutyryl-CoA [cytosol]
   Genes: WP_045802645.1

21. Fatty-acid--CoA ligase (butanoate transport via vectoral Co-A coupling)
   ATP [cytosol] + Coenzyme A [cytosol] + Butyrate (n-C4:0) [periplasm] + H+ [periplasm] => AMP [cytosol] + Butanoyl-CoA [cytosol] + H+ [cytosol] + Diphosphate [cytosol]
   Genes: WP_045802645.1

22. Fatty-acid--CoA ligase (isovalerate transport via vectoral Co-A coupling)
   ATP [cytosol] + Coenzyme A [cytosol] + H+ [periplasm] + 3-Methylbutanoic acid [periplasm] => AMP [cytosol] + H+ [cytosol] + Diphosphate [cytosol] + Isovaleryl-CoA [cytosol]
   Genes: WP_045802645.1

23. Iron (II) transport via ABC system (GTP) (periplasm)
   GTP [cytosol] + H2O [cytosol] + Fe2+ [periplasm] => Fe2+ [cytosol] + GDP [cytosol] + H+ [cytosol] + Phosphate [cytosol]
   Genes: WP_045801313.1

24. Iron (III) transport via ABC system (GTP) (periplasm)
   GTP [cytosol] + H2O [cytosol] + Fe3+ [periplasm] => Fe3+ [cytosol] + GDP [cytosol] + H+ [cytosol] + Phosphate [cytosol]
   Genes: WP_045801313.1

25. Sn-glycerol-3-phosphoethanolamine transport via ABC system (periplasm)
   ATP [cytosol] + H2O [cytosol] + Sn-Glycero-3-phosphoethanolamine [periplasm] => ADP [cytosol] + Sn-Glycero-3-phosphoethanolamine [cytosol] + H+ [cytosol] + Phosphate [cytosol]

26. Sn-glycerol-3-phosphoglycerol transport via ABC system (periplasm)
   ATP [cytosol] + H2O [cytosol] + Glycerophosphoglycerol [periplasm] => ADP [cytosol] + Glycerophosphoglycerol [cytosol] + H+ [cytosol] + Phosphate [cytosol]

27. D-gluconate transport via proton symport, reversible (periplasm)
   D-Gluconate [periplasm] + H+ [periplasm] <=> D-Gluconate [cytosol] + H+ [cytosol]
   Genes: WP_045800586.1 or WP_045803069.1

28. D-glucose transport in via proton symport (periplasm)
   D-Glucose [periplasm] + H+ [periplasm] => D-Glucose [cytosol] + H+ [cytosol]
   Genes: WP_045802120.1

29. D-glucuronate transport via proton symport, reversible (periplasm)
   D-Glucuronate [periplasm] + H+ [periplasm] <=> D-Glucuronate [cytosol] + H+ [cytosol]

30. L-glutamate transport via proton symport, reversible (periplasm)
   L-Glutamate [periplasm] + H+ [periplasm] <=> L-Glutamate [cytosol] + H+ [cytosol]
   Genes: WP_045802948.1

31. Glycerol-3-phosphate : phosphate antiporter (periplasm)
   Phosphate [cytosol] + Glycerol 3-phosphate [periplasm] => Glycerol 3-phosphate [cytosol] + Phosphate [periplasm]

32. Glycerol transport via channel (periplasm)
   Glycerol [cytosol] <=> Glycerol [periplasm]
   Genes: none (spontaneous)

33. Bicarbonate transport (Na/HCO3 cotransport periplasme)
   Sodium [periplasm] + Bicarbonate [periplasm] => Bicarbonate [cytosol] + Sodium [cytosol]
   Genes: WP_045801468.1 or WP_045801588.1

34. H2O transport via diffusion (periplasm)
   H2O [periplasm] <=> H2O [cytosol]
   Genes: none (spontaneous)

35. Hydrogen transport diffusion (periplasm)
   H2 [periplasm] <=> H2 [cytosol]
   Genes: none (spontaneous)

36. Hexanoate transport via proton symport, reversible (periplasm)
   H+ [periplasm] + Hexanoate (n-C6:0) [periplasm] <=> H+ [cytosol] + Hexanoate (n-C6:0) [cytosol]
   Genes: WP_045801471.1

37. L-idonate transport via proton symport, reversible (periplasm), EC 3.6.3
   H+ [periplasm] + L-Idonate [periplasm] <=> H+ [cytosol] + L-Idonate [cytosol]
   Genes: WP_045803069.1

38. L-isoleucine reversible transport via proton symport (periplasm)
   H+ [periplasm] + L-Isoleucine [periplasm] <=> H+ [cytosol] + L-Isoleucine [cytosol]
   Genes: WP_045801771.1

39. Na+/myo-inositol symporter (periplasm)
   Myo-Inositol [periplasm] + Sodium [periplasm] => Myo-Inositol [cytosol] + Sodium [cytosol]
   Genes: WP_045801417.1

40. KDO(2)-lipid IV A transport via ABC system (periplasm)
   ATP [cytosol] + H2O [cytosol] + KDO(2)-lipid IV(A) [cytosol] => ADP [cytosol] + H+ [cytosol] + Phosphate [cytosol] + KDO(2)-lipid IV(A) [periplasm]
   Genes: WP_045800640.1 or WP_045801088.1

41. L-leucine reversible transport via proton symport (periplasm)
   H+ [periplasm] + L-Leucine [periplasm] <=> H+ [cytosol] + L-Leucine [cytosol]
   Genes: WP_045801771.1

42. L-lysine transport out via proton antiport (cytoplasm to periplasm)
   L-Lysine [cytosol] + H+ [periplasm] => H+ [cytosol] + L-Lysine [periplasm]
   Genes: WP_045800932.1

43. Methanol reversible transport via diffusion (periplasm)
   Methanol [periplasm] <=> Methanol [cytosol]
   Genes: none (spontaneous)

44. NMN permease (periplasm)
   NMN [periplasm] => NMN [cytosol]
   Genes: WP_045801482.1

45. Phosphatidate transport via ABC system (n-C12:0, periplasm)
   ATP [cytosol] + H2O [cytosol] + 1,2-didodecanoyl-sn-glycerol 3-phosphate [cytosol] => ADP [cytosol] + H+ [cytosol] + Phosphate [cytosol] + 1,2-didodecanoyl-sn-glycerol 3-phosphate [periplasm]
   Genes: WP_045800640.1 or WP_045801088.1

46. Phosphatidate transport via ABC system (n-C14:0, periplasm)
   ATP [cytosol] + H2O [cytosol] + 1,2-ditetradecanoyl-sn-glycerol 3-phosphate [cytosol] => ADP [cytosol] + H+ [cytosol] + Phosphate [cytosol] + 1,2-ditetradecanoyl-sn-glycerol 3-phosphate [periplasm]
   Genes: WP_045800640.1 or WP_045801088.1

47. Phosphatidate transport via ABC system (n-C14:1, periplasm)
   ATP [cytosol] + H2O [cytosol] + 1,2-ditetradec-7-enoyl-sn-glycerol 3-phosphate [cytosol] => ADP [cytosol] + H+ [cytosol] + Phosphate [cytosol] + 1,2-ditetradec-7-enoyl-sn-glycerol 3-phosphate [periplasm]
   Genes: WP_045800640.1 or WP_045801088.1

48. Phosphatidate transport via ABC system (n-C16:0, periplasm)
   ATP [cytosol] + H2O [cytosol] + 1,2-dihexadecanoyl-sn-glycerol 3-phosphate [cytosol] => ADP [cytosol] + H+ [cytosol] + Phosphate [cytosol] + 1,2-dihexadecanoyl-sn-glycerol 3-phosphate [periplasm]
   Genes: WP_045800640.1 or WP_045801088.1

49. Phosphatidate transport via ABC system (n-C16:1, periplasm)
   ATP [cytosol] + H2O [cytosol] + 1,2-dihexadec-9-enoyl-sn-glycerol 3-phosphate [cytosol] => ADP [cytosol] + H+ [cytosol] + Phosphate [cytosol] + 1,2-dihexadec-9-enoyl-sn-glycerol 3-phosphate [periplasm]
   Genes: WP_045800640.1 or WP_045801088.1

50. Phosphatidate transport via ABC system (n-C18:0, periplasm)
   ATP [cytosol] + H2O [cytosol] + 1,2-dioctadecanoyl-sn-glycerol 3-phosphate [cytosol] => ADP [cytosol] + H+ [cytosol] + Phosphate [cytosol] + 1,2-dioctadecanoyl-sn-glycerol 3-phosphate [periplasm]
   Genes: WP_045800640.1 or WP_045801088.1

51. Phosphatidate transport via ABC system (n-C18:1, periplasm)
   ATP [cytosol] + H2O [cytosol] + 1,2-dioctadec-11-enoyl-sn-glycerol 3-phosphate [cytosol] => ADP [cytosol] + H+ [cytosol] + Phosphate [cytosol] + 1,2-dioctadec-11-enoyl-sn-glycerol 3-phosphate [periplasm]
   Genes: WP_045800640.1 or WP_045801088.1

52. Phosphatidylethanolamine transport via ABC system (n-C12:0, periplasm)
   ATP [cytosol] + H2O [cytosol] + Phosphatidylethanolamine (didodecanoyl, n-C12:0) [cytosol] => ADP [cytosol] + H+ [cytosol] + Phosphate [cytosol] + Phosphatidylethanolamine (didodecanoyl, n-C12:0) [periplasm]
   Genes: WP_045800640.1 or WP_045801088.1

53. Phosphatidylethanolamine transport via ABC system (n-C14:0, periplasm)
   ATP [cytosol] + H2O [cytosol] + Phosphatidylethanolamine (ditetradecanoyl, n-C14:0) [cytosol] => ADP [cytosol] + H+ [cytosol] + Phosphate [cytosol] + Phosphatidylethanolamine (ditetradecanoyl, n-C14:0) [periplasm]
   Genes: WP_045800640.1 or WP_045801088.1

54. Phosphatidylethanolamine transport via ABC system (n-C14:1, periplasm)
   ATP [cytosol] + H2O [cytosol] + Phosphatidylethanolamine (ditetradec-7-enoyl, n-C14:1) [cytosol] => ADP [cytosol] + H+ [cytosol] + Phosphate [cytosol] + Phosphatidylethanolamine (ditetradec-7-enoyl, n-C14:1) [periplasm]
   Genes: WP_045800640.1 or WP_045801088.1

55. Phosphatidylethanolamine transport via ABC system (n-C16:0, periplasm)
   ATP [cytosol] + H2O [cytosol] + Phosphatidylethanolamine (dihexadecanoyl, n-C16:0) [cytosol] => ADP [cytosol] + H+ [cytosol] + Phosphate [cytosol] + Phosphatidylethanolamine (dihexadecanoyl, n-C16:0) [periplasm]
   Genes: WP_045800640.1 or WP_045801088.1

56. Phosphatidylethanolamine transport via ABC system (n-C16:1, periplasm)
   ATP [cytosol] + H2O [cytosol] + Phosphatidylethanolamine (dihexadec-9enoyl, n-C16:1) [cytosol] => ADP [cytosol] + H+ [cytosol] + Phosphate [cytosol] + Phosphatidylethanolamine (dihexadec-9enoyl, n-C16:1) [periplasm]
   Genes: WP_045800640.1 or WP_045801088.1

57. Phosphatidylethanolamine transport via ABC system (n-C18:0, periplasm)
   ATP [cytosol] + H2O [cytosol] + Phosphatidylethanolamine (dioctadecanoyl, n-C18:0) [cytosol] => ADP [cytosol] + H+ [cytosol] + Phosphate [cytosol] + Phosphatidylethanolamine (dioctadecanoyl, n-C18:0) [periplasm]
   Genes: WP_045800640.1 or WP_045801088.1

58. Phosphatidylethanolamine transport via ABC system (n-C18:1, periplasm)
   ATP [cytosol] + H2O [cytosol] + Phosphatidylethanolamine (dioctadec-11-enoyl, n-C18:1) [cytosol] => ADP [cytosol] + H+ [cytosol] + Phosphate [cytosol] + Phosphatidylethanolamine (dioctadec-11-enoyl, n-C18:1) [periplasm]
   Genes: WP_045800640.1 or WP_045801088.1

59. Phosphatidylglycerol transport via ABC system (n-C12:0, periplasm)
   ATP [cytosol] + H2O [cytosol] + Phosphatidylglycerol (didodecanoyl, n-C12:0) [cytosol] => ADP [cytosol] + H+ [cytosol] + Phosphate [cytosol] + Phosphatidylglycerol (didodecanoyl, n-C12:0) [periplasm]
   Genes: WP_045800640.1 or WP_045801088.1

60. Phosphatidylglycerol transport via ABC system (n-C14:0, periplasm)
   ATP [cytosol] + H2O [cytosol] + Phosphatidylglycerol (ditetradecanoyl, n-C14:0) [cytosol] => ADP [cytosol] + H+ [cytosol] + Phosphate [cytosol] + Phosphatidylglycerol (ditetradecanoyl, n-C14:0) [periplasm]
   Genes: WP_045800640.1 or WP_045801088.1

61. Phosphatidylglycerol transport via ABC system (n-C14:1, periplasm)
   ATP [cytosol] + H2O [cytosol] + Phosphatidylglycerol (ditetradec-7-enoyl, n-C14:1) [cytosol] => ADP [cytosol] + H+ [cytosol] + Phosphate [cytosol] + Phosphatidylglycerol (ditetradec-7-enoyl, n-C14:1) [periplasm]
   Genes: WP_045800640.1 or WP_045801088.1

62. Phosphatidylglycerol transport via ABC system (n-C16:0, periplasm)
   ATP [cytosol] + H2O [cytosol] + Phosphatidylglycerol (dihexadecanoyl, n-C16:0) [cytosol] => ADP [cytosol] + H+ [cytosol] + Phosphate [cytosol] + Phosphatidylglycerol (dihexadecanoyl, n-C16:0) [periplasm]
   Genes: WP_045800640.1 or WP_045801088.1

63. Phosphatidylglycerol transport via ABC system (n-C16:1, periplasm)
   ATP [cytosol] + H2O [cytosol] + Phosphatidylglycerol (dihexadec-9-enoyl, n-C16:1) [cytosol] => ADP [cytosol] + H+ [cytosol] + Phosphate [cytosol] + Phosphatidylglycerol (dihexadec-9-enoyl, n-C16:1) [periplasm]
   Genes: WP_045800640.1 or WP_045801088.1

64. Phosphatidylglycerol transport via ABC system (n-C18:0, periplasm)
   ATP [cytosol] + H2O [cytosol] + Phosphatidylglycerol (dioctadecanoyl, n-C18:0) [cytosol] => ADP [cytosol] + H+ [cytosol] + Phosphate [cytosol] + Phosphatidylglycerol (dioctadecanoyl, n-C18:0) [periplasm]
   Genes: WP_045800640.1 or WP_045801088.1

65. Phosphatidylglycerol transport via ABC system (n-C18:1, periplasm)
   ATP [cytosol] + H2O [cytosol] + Phosphatidylglycerol (dioctadec-11-enoyl, n-C18:1) [cytosol] => ADP [cytosol] + H+ [cytosol] + Phosphate [cytosol] + Phosphatidylglycerol (dioctadec-11-enoyl, n-C18:1) [periplasm]
   Genes: WP_045800640.1 or WP_045801088.1

66. Phosphatidylglycerophosphate transport via ABC system (n-C12:0, periplasm)
   ATP [cytosol] + H2O [cytosol] + Phosphatidylglycerophosphate (didodecanoyl, n-C12:0) [cytosol] => ADP [cytosol] + H+ [cytosol] + Phosphate [cytosol] + Phosphatidylglycerophosphate (didodecanoyl, n-C12:0) [periplasm]
   Genes: WP_045800640.1 or WP_045801088.1

67. Phosphatidylglycerophosphate transport via ABC system (n-C14:0, periplasm)
   ATP [cytosol] + H2O [cytosol] + Phosphatidylglycerophosphate (ditetradecanoyl, n-C14:0) [cytosol] => ADP [cytosol] + H+ [cytosol] + Phosphate [cytosol] + Phosphatidylglycerophosphate (ditetradecanoyl, n-C14:0) [periplasm]
   Genes: WP_045800640.1 or WP_045801088.1

68. Phosphatidylglycerophosphate transport via ABC system (n-C16:0, periplasm)
   ATP [cytosol] + H2O [cytosol] + Phosphatidylglycerophosphate (dihexadecanoyl, n-C16:0) [cytosol] => ADP [cytosol] + H+ [cytosol] + Phosphate [cytosol] + Phosphatidylglycerophosphate (dihexadecanoyl, n-C16:0) [periplasm]
   Genes: WP_045800640.1 or WP_045801088.1

69. Phosphatidylglycerophosphate transport via ABC system (n-C16:1, periplasm)
   ATP [cytosol] + H2O [cytosol] + Phosphatidylglycerophosphate (dihexadec-9-enoyl, n-C16:1) [cytosol] => ADP [cytosol] + H+ [cytosol] + Phosphate [cytosol] + Phosphatidylglycerophosphate (dihexadec-9-enoyl, n-C16:1) [periplasm]
   Genes: WP_045800640.1 or WP_045801088.1

70. Phosphatidylglycerophosphate transport via ABC system (n-C18:0, periplasm)
   ATP [cytosol] + H2O [cytosol] + Phosphatidylglycerophosphate (dioctadecanoyl, n-C18:0) [cytosol] => ADP [cytosol] + H+ [cytosol] + Phosphate [cytosol] + Phosphatidylglycerophosphate (dioctadecanoyl, n-C18:0) [periplasm]
   Genes: WP_045800640.1 or WP_045801088.1

71. Phosphatidylglycerophosphate transport via ABC system (n-C18:1, periplasm)
   ATP [cytosol] + H2O [cytosol] + Phosphatidylglycerophosphate (dioctadec-11-enoyl, n-C18:1) [cytosol] => ADP [cytosol] + H+ [cytosol] + Phosphate [cytosol] + Phosphatidylglycerophosphate (dioctadec-11-enoyl, n-C18:1) [periplasm]
   Genes: WP_045800640.1 or WP_045801088.1

72. Inorganic diphosphatase (one proton translocation) (periplasm), EC 3.6.1.1
   H2O [cytosol] + Diphosphate [cytosol] => 2 Phosphate [cytosol] + H+ [periplasm]
   Genes: WP_045802271.1

73. H+/Propionate symporter (periplasm)
   H+ [periplasm] + Propionate (n-C3:0) [periplasm] => H+ [cytosol] + Propionate (n-C3:0) [cytosol]
   Genes: WP_045802696.1

74. Na+/Propionate symporter (periplasm)
   Sodium [periplasm] + Propionate (n-C3:0) [periplasm] => Sodium [cytosol] + Propionate (n-C3:0) [cytosol]
   Genes: WP_045802696.1

75. Pyruvate reversible transport via proton symport (periplasm)
   H+ [periplasm] + Pyruvate [periplasm] <=> H+ [cytosol] + Pyruvate [cytosol]
   Genes: WP_045802696.1

76. Pyruvate transport via sodium symport
   Sodium [periplasm] + Pyruvate [periplasm] => Sodium [cytosol] + Pyruvate [cytosol]
   Genes: WP_045802696.1

77. Salmochelin S4 transport via ABC system periplasm
   ATP [cytosol] + H2O [cytosol] + Salmochelin-S4 [cytosol] => ADP [cytosol] + H+ [cytosol] + Phosphate [cytosol] + Salmochelin-S4 [periplasm]
   Genes: WP_045801462.1

78. Salmochelin SX facilitated transport periplasm
   Salmochelin-SX [periplasm] <=> Salmochelin-SX [cytosol]

79. D Tartrate facilitated transport periplasm
   D-tartrate [periplasm] <=> D-tartrate [cytosol]

80. Trehalose transport via PEP:Pyr PTS (periplasm), EC 2.7.1.69
   Phosphoenolpyruvate [cytosol] + Trehalose [periplasm] => Pyruvate [cytosol] + Alpha,alpha'-Trehalose 6-phosphate [cytosol]

81. UHBZ1t LPAREN pp RPAREN
   H+ [periplasm] + 4-Hydroxybenzoate [periplasm] <=> 4-Hydroxybenzoate [cytosol] + H+ [cytosol]

82. L-valine reversible transport via proton symport (periplasm)
   H+ [periplasm] + L-Valine [periplasm] <=> H+ [cytosol] + L-Valine [cytosol]
   Genes: WP_045801771.1

83. D-xylose transport in via proton symport (periplasm)
   H+ [periplasm] + D-Xylose [periplasm] => H+ [cytosol] + D-Xylose [cytosol]
   Genes: WP_045802120.1

84. Arsenate reversible transport via symport (periplasm)
   H+ [periplasm] + Arsenate [periplasm] <=> Arsenate [cytosol] + H+ [cytosol]

85. Arsenate transporter via sodium antiport (periplasm)
   Arsenate [cytosol] + Sodium [periplasm] => Sodium [cytosol] + Arsenate [periplasm]
   Genes: WP_045800734.1

86. Indole transport via proton symport, irreversible (periplasm)
   H+ [cytosol] + Indole [cytosol] => H+ [periplasm] + Indole [periplasm]
   Genes: WP_045801337.1 or WP_045801875.1 or WP_045802208.1

87. Indole transport via proton symport, reversible (periplasm)
   H+ [periplasm] + Indole [periplasm] <=> H+ [cytosol] + Indole [cytosol]

Genes: WP_045802696.1, WP_045802228.1, WP_045803069.1, WP_045801471.1, WP_045800734.1, WP_045802948.1, WP_045801414.1, WP_045802645.1, WP_045801313.1, WP_045800586.1, WP_045802120.1, WP_045801468.1, WP_045801588.1, WP_045801771.1, WP_045801337.1, WP_045801875.1, WP_045802208.1, WP_045801417.1, WP_045800640.1, WP_045801088.1, WP_045800932.1, WP_045801482.1, WP_045802271.1, WP_045801462.1